Microbial metabolism in diverse environments - Capnocytophaga sp. H2931
KEGG pathway capq01120
Organism: Capnocytophaga sp. H2931 (Prokaryotes > Bacteria > Bacteroidota > Capnocytophaga)
Genes are placed on KEGG's reference pathway by orthology. The organism may not use every step.
Class: Pathway map

[Pentose phosphate pathway, non-oxidative phase, fructose-6P => ribose-5P (module M00007, complete in this genome)]
Step 1: D-Fructose 6-phosphate + D-Glyceraldehyde 3-phosphate <=> D-Erythrose 4-phosphate + D-Xylulose 5-phosphate (R01067, EC 2.2.1.1). Catalysed by transketolase: CGC52_10405, CGC52_10440.
Step 2: D-Erythrose 4-phosphate + D-Fructose 6-phosphate <=> Sedoheptulose 7-phosphate + D-Glyceraldehyde 3-phosphate. Sedoheptulose 7-phosphate + D-Glyceraldehyde 3-phosphate <=> D-Erythrose 4-phosphate + D-Fructose 6-phosphate (R08575, EC 2.2.1.2). Catalysed by transaldolase: fsa (CGC52_09150).
Step 3: Sedoheptulose 7-phosphate + D-Glyceraldehyde 3-phosphate <=> D-Ribose 5-phosphate + D-Xylulose 5-phosphate (R01641, EC 2.2.1.1). Catalysed by transketolase: CGC52_10405, CGC52_10440.
Step 4: D-Xylulose 5-phosphate <=> D-Ribulose 5-phosphate. D-Ribulose 5-phosphate <=> D-Xylulose 5-phosphate (R01529, EC 5.1.3.1). Catalysed by ribulose-phosphate 3-epimerase: CGC52_02415.
Step 5: D-Ribulose 5-phosphate <=> D-Ribose 5-phosphate. D-Ribose 5-phosphate <=> D-Ribulose 5-phosphate (R01056, EC 5.3.1.6). Catalysed by ribose 5-phosphate isomerase B: rpiB (CGC52_06660).

[Phosphate acetyltransferase-acetate kinase pathway, acetyl-CoA => acetate (module M00579, complete in this genome)]
Step 1: Acetyl-CoA <=> Acetyl phosphate. Acetyl-CoA + Orthophosphate <=> CoA + Acetyl phosphate (R00230, EC 2.3.1.8). Catalysed by phosphate acetyltransferase: CGC52_10800.
Step 2: Acetyl phosphate <=> Acetate. ATP + Acetate <=> ADP + Acetyl phosphate (R00315, EC 2.7.2.1). Catalysed by acetate kinase: CGC52_10805.

[CAM (Crassulacean acid metabolism), dark (module M00168, complete in this genome)]
Step 1: Phosphoenolpyruvate + CO2 <=> Oxaloacetate. Orthophosphate + Oxaloacetate <=> H2O + Phosphoenolpyruvate + CO2 (R00345, EC 4.1.1.31). Catalysed by phosphoenolpyruvate carboxylase: CGC52_04395.
Step 2: Oxaloacetate <=> (S)-Malate. (S)-Malate + NAD+ <=> Oxaloacetate + NADH + H+ (R00342, EC 1.1.1.37). Catalysed by malate dehydrogenase: mdh (CGC52_04375).

[Reductive pentose phosphate cycle (Calvin cycle) (module M00165, partly present)]
Step 1: CO2 + D-Ribulose 1,5-bisphosphate <=> 3-Phospho-D-glycerate. Reaction R00024. No gene is listed for this step.
Step 2: 3-Phospho-D-glycerate <=> 3-Phospho-D-glyceroyl phosphate. ATP + 3-Phospho-D-glycerate <=> ADP + 3-Phospho-D-glyceroyl phosphate (R01512, EC 2.7.2.3). Catalysed by phosphoglycerate kinase: pgk (CGC52_09020).
Step 3: 3-Phospho-D-glyceroyl phosphate <=> D-Glyceraldehyde 3-phosphate. D-Glyceraldehyde 3-phosphate + Orthophosphate + NAD+ <=> 3-Phospho-D-glyceroyl phosphate + NADH + H+ (R01061, EC 1.2.1.12). Catalysed by glyceraldehyde 3-phosphate dehydrogenase (phosphorylating): gap (CGC52_00750).
Step 4: D-Glyceraldehyde 3-phosphate <=> Glycerone phosphate (R01015, EC 5.3.1.1). Catalysed by triosephosphate isomerase (TIM): CGC52_00595.
Step 5: D-Glyceraldehyde 3-phosphate + Glycerone phosphate <=> D-Fructose 1,6-bisphosphate. D-Fructose 1,6-bisphosphate <=> Glycerone phosphate + D-Glyceraldehyde 3-phosphate (R01068, EC 4.1.2.13). Catalysed by fructose-bisphosphate aldolase, class II: CGC52_00420.
Step 6: D-Fructose 1,6-bisphosphate <=> D-Fructose 6-phosphate. D-Fructose 1,6-bisphosphate + H2O <=> D-Fructose 6-phosphate + Orthophosphate (R00762, EC 3.1.3.11). Catalysed by fructose-1,6-bisphosphatase I: CGC52_07045.
Step 7: D-Fructose 6-phosphate + D-Glyceraldehyde 3-phosphate <=> D-Erythrose 4-phosphate + D-Xylulose 5-phosphate. Reaction R01067 (CGC52_10405, CGC52_10440), as in step 1 of module M00007.
Step 8: D-Erythrose 4-phosphate + Glycerone phosphate <=> Sedoheptulose 1,7-bisphosphate. Sedoheptulose 1,7-bisphosphate <=> Glycerone phosphate + D-Erythrose 4-phosphate (R01829, EC 4.1.2.13). Catalysed by fructose-bisphosphate aldolase, class II: CGC52_00420.
Step 9: From the product of step 7: D-Erythrose 4-phosphate + D-Fructose 6-phosphate <=> Sedoheptulose 7-phosphate + D-Glyceraldehyde 3-phosphate. Reaction R08575 (fsa), as in step 2 of module M00007.
Step 10: From the product of step 8: Sedoheptulose 1,7-bisphosphate <=> Sedoheptulose 7-phosphate. Reaction R01845. No gene is listed for this step.
Step 11: Sedoheptulose 7-phosphate + D-Glyceraldehyde 3-phosphate <=> D-Ribose 5-phosphate + D-Xylulose 5-phosphate. Reaction R01641 (CGC52_10405, CGC52_10440), as in step 3 of module M00007.
Step 12: D-Ribose 5-phosphate <=> D-Ribulose 5-phosphate. Reaction R01056 (rpiB), as in step 5 of module M00007.
Step 13: From the product of step 11: D-Xylulose 5-phosphate <=> D-Ribulose 5-phosphate. Reaction R01529 (CGC52_02415), as in step 4 of module M00007.
Step 14: D-Ribulose 5-phosphate <=> D-Ribulose 1,5-bisphosphate. Reaction R01523. No gene is listed for this step.

[Reductive citrate cycle (Arnon-Buchanan cycle) (module M00173, partly present)]
Step 1: Acetyl-CoA <=> Pyruvate. Reaction R01196 or R10866. No gene is listed for this step.
Step 2: Pyruvate <=> Phosphoenolpyruvate. Reaction R00199 or R00206. No gene is listed for this step.
Step 3: Phosphoenolpyruvate <=> Oxaloacetate. Reaction R00345 (CGC52_04395), as in step 1 of module M00168.
Step 4: Oxaloacetate <=> (S)-Malate. Reaction R00342 (mdh), as in step 2 of module M00168.
Step 5: (S)-Malate <=> Fumarate. (S)-Malate <=> Fumarate + H2O (R01082, EC 4.2.1.2). Catalysed by fumarate hydratase, class II: fumC (CGC52_00785).
Step 6: Fumarate <=> Succinate. Quinone + Succinate <=> Hydroquinone + Fumarate (R02164, EC 1.3.5.1). Catalysed by succinate dehydrogenase flavoprotein subunit: sdhA (CGC52_02975); succinate dehydrogenase iron-sulfur subunit: CGC52_02965; succinate dehydrogenase cytochrome b subunit: CGC52_02980.
Step 7: Succinate <=> Succinyl-CoA. ATP + Succinate + CoA <=> ADP + Orthophosphate + Succinyl-CoA (R00405, EC 6.2.1.5). Catalysed by succinyl-CoA synthetase alpha subunit: CGC52_00775; succinyl-CoA synthetase beta subunit: CGC52_02275.
Step 8: Succinyl-CoA <=> 2-Oxoglutarate. Reaction R01197. No gene is listed for this step.
Step 9: 2-Oxoglutarate <=> Isocitrate. Isocitrate + NADP+ <=> 2-Oxoglutarate + CO2 + NADPH + H+ (R00267, EC 1.1.1.42). Catalysed by isocitrate dehydrogenase: CGC52_07840.
Step 10: Isocitrate <=> cis-Aconitate. Isocitrate <=> cis-Aconitate + H2O (R01900, EC 4.2.1.3). Catalysed by aconitate hydratase: CGC52_06995.
Step 11: cis-Aconitate <=> Citrate. Citrate <=> cis-Aconitate + H2O (R01325, EC 4.2.1.3). Catalysed by aconitate hydratase: CGC52_06995.
Step 12: Citrate <=> (3S)-Citryl-CoA. Reaction R01322. No gene is listed for this step.
Step 13: (3S)-Citryl-CoA <=> Oxaloacetate + Acetyl-CoA. Reaction R00354. No gene is listed for this step.

[Pentose phosphate pathway (Pentose phosphate cycle) (module M00004, partly present)]
Step 1: beta-D-Glucose 6-phosphate <=> D-Glucono-1,5-lactone 6-phosphate. Reaction R02736 or R10907. No gene is listed for this step.
Step 2: D-Glucono-1,5-lactone 6-phosphate <=> 6-Phospho-D-gluconate. Reaction R02035. No gene is listed for this step.
Step 3: 6-Phospho-D-gluconate <=> D-Ribulose 5-phosphate. Reaction R01528 or R10221. No gene is listed for this step.
Step 4: D-Ribulose 5-phosphate <=> D-Xylulose 5-phosphate. Reaction R01529 (CGC52_02415), as in step 4 of module M00007.
Step 5: From the product of step 3: D-Ribulose 5-phosphate <=> D-Ribose 5-phosphate. Reaction R01056 (rpiB), as in step 5 of module M00007.
Step 6: D-Ribose 5-phosphate + D-Xylulose 5-phosphate <=> Sedoheptulose 7-phosphate + D-Glyceraldehyde 3-phosphate. Reaction R01641 (CGC52_10405, CGC52_10440), as in step 3 of module M00007.
Step 7: Sedoheptulose 7-phosphate + D-Glyceraldehyde 3-phosphate <=> D-Erythrose 4-phosphate + D-Fructose 6-phosphate. Reaction R08575 (fsa), as in step 2 of module M00007.
Step 8: D-Erythrose 4-phosphate + D-Xylulose 5-phosphate <=> D-Fructose 6-phosphate + D-Glyceraldehyde 3-phosphate. Reaction R01067 (CGC52_10405, CGC52_10440), as in step 1 of module M00007.
Step 9: D-Fructose 6-phosphate <=> alpha-D-Glucose 6-phosphate. alpha-D-Glucose 6-phosphate <=> D-Fructose 6-phosphate (R13199, EC 5.3.1.9). Catalysed by glucose-6-phosphate isomerase: CGC52_04495.
Step 10: alpha-D-Glucose 6-phosphate <=> beta-D-Glucose 6-phosphate (R02739, EC 5.3.1.9). Catalysed by glucose-6-phosphate isomerase: CGC52_04495.

[Further reactions]
  Acetyl-CoA <=> Malonyl-CoA. ATP + Acetyl-CoA + HCO3- <=> ADP + Orthophosphate + Malonyl-CoA (R00742, EC 6.4.1.2). Catalysed by acetyl-CoA carboxylase, biotin carboxylase subunit: accC (CGC52_02335); acetyl-CoA carboxylase carboxyl transferase subunit alpha: CGC52_09635; acetyl-CoA carboxylase carboxyl transferase subunit beta: CGC52_07630; acetyl-CoA carboxylase biotin carboxyl carrier protein: accB (CGC52_02330).
  (R)-Methylmalonyl-CoA <=> Succinyl-CoA (R00833, EC 5.4.99.2). Catalysed by methylmalonyl-CoA mutase: CGC52_00515.
  (S)-3-Hydroxybutanoyl-CoA <=> Acetoacetyl-CoA. (S)-3-Hydroxybutanoyl-CoA + NAD+ <=> Acetoacetyl-CoA + NADH + H+ (R01975, EC 1.1.1.35). Catalysed by 3-hydroxyacyl-CoA dehydrogenase: CGC52_01970.
  Acetoacetyl-CoA <=> Acetyl-CoA. 2 Acetyl-CoA <=> CoA + Acetoacetyl-CoA (R00238, EC 2.3.1.16). Catalysed by acetyl-CoA acyltransferase: CGC52_01195.
  Oxaloacetate + Acetyl-CoA <=> Citrate. Citrate + CoA <=> Acetyl-CoA + H2O + Oxaloacetate (R00351, EC 2.3.3.1). Catalysed by citrate synthase: CGC52_08515.
  Isocitrate <=> Oxalosuccinate. Isocitrate + NADP+ <=> Oxalosuccinate + NADPH + H+ (R01899, EC 1.1.1.42). Catalysed by isocitrate dehydrogenase: CGC52_07840.
  Oxalosuccinate <=> 2-Oxoglutarate. Oxalosuccinate <=> 2-Oxoglutarate + CO2 (R00268, EC 1.1.1.42). Catalysed by isocitrate dehydrogenase: CGC52_07840.
  2-Oxoglutarate <=> L-Glutamate. L-Glutamate + NADP+ + H2O <=> 2-Oxoglutarate + Ammonia + NADPH + H+ (R00248, EC 1.4.1.3). Catalysed by glutamate dehydrogenase (NAD(P)+): CGC52_00050.
  5-Oxopentanoate <=> Glutarate. 5-Oxopentanoate + NAD+ + H2O <=> Glutarate + NADH + H+ (R02401, EC 1.2.1.20). Catalysed by succinate-semialdehyde dehydrogenase / glutarate-semialdehyde dehydrogenase: CGC52_02600.
  Glycine <=> L-Serine. 5,10-Methylenetetrahydrofolate + Glycine + H2O <=> Tetrahydrofolate + L-Serine (R00945, EC 2.1.2.1). Catalysed by glycine hydroxymethyltransferase: glyA (CGC52_00540).
  2-Phospho-D-glycerate <=> Phosphoenolpyruvate. 2-Phospho-D-glycerate <=> Phosphoenolpyruvate + H2O (R00658, EC 4.2.1.11). Catalysed by enolase 1/2/3: CGC52_09990.
  Phenylacetyl-CoA <=> 2-(1,2-Epoxy-1,2-dihydrophenyl)acetyl-CoA. Phenylacetyl-CoA + Oxygen + NADPH + H+ <=> 2-(1,2-Epoxy-1,2-dihydrophenyl)acetyl-CoA + H2O + NADP+ (R09838, EC 1.14.13.149). Catalysed by ring-1,2-phenylacetyl-CoA epoxidase subunit PaaE: CGC52_01725.
  3-Oxoadipyl-CoA <=> Succinyl-CoA. Succinyl-CoA + Acetyl-CoA <=> CoA + 3-Oxoadipyl-CoA (R00829, EC 2.3.1.16). Catalysed by acetyl-CoA acyltransferase: CGC52_01195.
  Coenzyme M 7-mercaptoheptanoylthreonine-phosphate heterodisulfide <=> Coenzyme B + Coenzyme M. Coenzyme M 7-mercaptoheptanoylthreonine-phosphate heterodisulfide + Dihydromethanophenazine <=> Coenzyme B + Coenzyme M + Methanophenazine (R04540, EC 1.8.98.1). Catalysed by heterodisulfide reductase subunit D: CGC52_10695.
  Acetate <=> Acetyl-CoA. ATP + Acetate + CoA <=> AMP + Diphosphate + Acetyl-CoA (R00235, EC 6.2.1.1). Catalysed by acetyl-CoA synthetase: acs (CGC52_08880).
  Formate + Tetrahydrofolate <=> 10-Formyltetrahydrofolate. Tetrahydrofolate + Formate + ATP <=> ADP + Orthophosphate + 10-Formyltetrahydrofolate (R00943, EC 6.3.4.3). Catalysed by formate--tetrahydrofolate ligase: CGC52_07060.
  10-Formyltetrahydrofolate <=> 5,10-Methenyltetrahydrofolate. 5,10-Methenyltetrahydrofolate + H2O <=> 10-Formyltetrahydrofolate + H+ (R01655, EC 3.5.4.9). Catalysed by methylenetetrahydrofolate dehydrogenase (NADP+) / methenyltetrahydrofolate cyclohydrolase: CGC52_10300.
  5,10-Methenyltetrahydrofolate <=> 5,10-Methylenetetrahydrofolate. 5,10-Methylenetetrahydrofolate + NADP+ <=> 5,10-Methenyltetrahydrofolate + NADPH (R01220, EC 1.5.1.5). Catalysed by methylenetetrahydrofolate dehydrogenase (NADP+) / methenyltetrahydrofolate cyclohydrolase: CGC52_10300.
  5,10-Methylenetetrahydrofolate <=> 5-Methyltetrahydrofolate. 5-Methyltetrahydrofolate + NAD+ <=> 5,10-Methylenetetrahydrofolate + NADH + H+ (R07168, EC 1.5.1.54). Catalysed by methylenetetrahydrofolate reductase (NADH): metF (CGC52_01845).
  (2R)-3-Sulfolactate <=> 3-Sulfopyruvate. (2R)-3-Sulfolactate + NAD+ <=> 3-Sulfopyruvate + NADH + H+ (R07136, EC 1.1.1.37). Catalysed by malate dehydrogenase: mdh.
  L-Aspartate <=> 4-Phospho-L-aspartate. ATP + L-Aspartate <=> ADP + 4-Phospho-L-aspartate (R00480, EC 2.7.2.4). Catalysed by aspartate kinase: CGC52_06500; bifunctional aspartokinase / homoserine dehydrogenase 1: CGC52_03655.
  4-Phospho-L-aspartate <=> L-Aspartate 4-semialdehyde. L-Aspartate 4-semialdehyde + Orthophosphate + NADP+ <=> 4-Phospho-L-aspartate + NADPH + H+ (R02291, EC 1.2.1.11). Catalysed by aspartate-semialdehyde dehydrogenase: CGC52_04770.
  D-Fructose 6-phosphate <=> D-Fructose 1,6-bisphosphate. ATP + D-Fructose 6-phosphate <=> ADP + D-Fructose 1,6-bisphosphate (R00756, EC 2.7.1.11). Catalysed by 6-phosphofructokinase 1: pfkA (CGC52_00765).
  Oxaloacetate <=> Phosphoenolpyruvate. ATP + Oxaloacetate <=> ADP + Phosphoenolpyruvate + CO2 (R00341, EC 4.1.1.49). Catalysed by phosphoenolpyruvate carboxykinase (ATP): pckA (CGC52_10140).
  (S)-Malate <=> Pyruvate + CO2. (S)-Malate + NADP+ <=> Pyruvate + CO2 + NADPH + H+ (R00216, EC 1.1.1.40). Catalysed by malate dehydrogenase (oxaloacetate-decarboxylating)(NADP+): CGC52_07025.
  Sulfate <=> Adenylyl sulfate. ATP + Sulfate <=> Diphosphate + Adenylyl sulfate (R00529, EC 2.7.7.4). Catalysed by sulfate adenylyltransferase subunit 1: CGC52_02715; sulfate adenylyltransferase subunit 2: CGC52_02145.
  3'-Phosphoadenylyl sulfate <=> Sulfite. Thioredoxin + 3'-Phosphoadenylyl sulfate <=> Thioredoxin disulfide + Sulfite + Adenosine 3',5'-bisphosphate (R02021, EC 1.8.4.8). Catalysed by phosphoadenosine phosphosulfate reductase: CGC52_02150.
  Sulfite <=> Hydrogen sulfide. Hydrogen sulfide + 3 NADP+ + 3 H2O <=> Sulfite + 3 NADPH + 3 H+ (R00858, EC 1.8.1.2). Catalysed by sulfite reductase (NADPH) flavoprotein alpha-component: CGC52_09600.
  Nitrite <=> Ammonia. Ammonia + 2 H2O + 6 Ferricytochrome c <=> Nitrite + 6 Ferrocytochrome c + 6 H+ (R05712, EC 1.7.2.2). Catalysed by nitrite reductase (cytochrome c-552): CGC52_05365; cytochrome c nitrite reductase small subunit: nrfH (CGC52_05370).
  Thiosulfate <=> Tetrathionate. 2 Thiosulfate + Decylubiquinone <=> Tetrathionate + Decylubiquinol (R07177, EC 1.8.5.2). Catalysed by thiosulfate dehydrogenase (quinone): CGC52_04780.
  Pyruvate <=> Phosphoenolpyruvate. ATP + Pyruvate <=> ADP + Phosphoenolpyruvate (R00200, EC 2.7.1.40). Catalysed by pyruvate kinase: pyk (CGC52_03885).
  Pyruvate <=> Acetyl-CoA. Pyruvate + CoA + NAD+ <=> Acetyl-CoA + CO2 + NADH + H+ (R00209, EC 1.2.1.104). Catalysed by pyruvate dehydrogenase E1 component subunit alpha: pdhA (CGC52_10225); pyruvate dehydrogenase E1 component subunit beta: CGC52_08265; dihydrolipoyl dehydrogenase: lpdA (CGC52_01575), lpdA (CGC52_02375); pyruvate dehydrogenase E2 component (dihydrolipoyllysine-residue acetyltransferase): CGC52_10220.
  Pyruvate <=> Acetyl-CoA. Acetyl-CoA + Formate <=> CoA + Pyruvate (R00212, EC 2.3.1.54). Catalysed by formate C-acetyltransferase: pflB (CGC52_10950).
  Succinate semialdehyde <=> Succinate. Succinate semialdehyde + NAD+ + H2O <=> Succinate + NADH + H+ (R00713, EC 1.2.1.16). Catalysed by succinate-semialdehyde dehydrogenase / glutarate-semialdehyde dehydrogenase: CGC52_02600.
  Succinate semialdehyde <=> Succinate. Succinate semialdehyde + NADP+ + H2O <=> Succinate + NADPH + H+ (R00714, EC 1.2.1.16, 1.2.1.79). Catalysed by succinate-semialdehyde dehydrogenase / glutarate-semialdehyde dehydrogenase: CGC52_02600.
  L-Glutamate <=> 2-Oxoglutarate. L-Glutamate + NAD+ + H2O <=> 2-Oxoglutarate + Ammonia + NADH + H+ (R00243, EC 1.4.1.3). Catalysed by glutamate dehydrogenase (NAD(P)+): CGC52_00050.
  2-Oxoglutarate <=> Succinyl-CoA. 2-Oxoglutarate + CoA + NAD+ <=> Succinyl-CoA + CO2 + NADH + H+ (R08549, EC 1.2.1.105). Catalysed by 2-oxoglutarate dehydrogenase E1 component: CGC52_09410; dihydrolipoyl dehydrogenase: lpdA; 2-oxoglutarate dehydrogenase E2 component (dihydrolipoamide succinyltransferase): CGC52_09180, CGC52_09430.
  L-Glutamate <=> L-Glutamyl-tRNA(Glu). tRNA(Glu) + L-Glutamate + ATP <=> L-Glutamyl-tRNA(Glu) + Diphosphate + AMP (R05578, EC 6.1.1.17). Catalysed by glutamyl-tRNA synthetase: CGC52_03465.
  L-Glutamyl-tRNA(Glu) <=> (S)-4-Amino-5-oxopentanoate. L-Glutamyl-tRNA(Glu) + NADPH + H+ <=> (S)-4-Amino-5-oxopentanoate + tRNA(Glu) + NADP+ (R04109, EC 1.2.1.70). Catalysed by glutamyl-tRNA reductase: hemA (CGC52_08570).
  (S)-4-Amino-5-oxopentanoate <=> 5-Aminolevulinate. 5-Aminolevulinate <=> (S)-4-Amino-5-oxopentanoate (R02272, EC 5.4.3.8). Catalysed by glutamate-1-semialdehyde 2,1-aminomutase: hemL (CGC52_10165).
  5-Aminolevulinate <=> Porphobilinogen. 2 5-Aminolevulinate <=> Porphobilinogen + 2 H2O (R00036, EC 4.2.1.24). Catalysed by porphobilinogen synthase: CGC52_07500.
  Porphobilinogen <=> Hydroxymethylbilane. 4 Porphobilinogen + H2O <=> Hydroxymethylbilane + 4 Ammonia (R00084, EC 2.5.1.61). Catalysed by hydroxymethylbilane synthase: CGC52_08260.
  Hydroxymethylbilane <=> Uroporphyrinogen III. Hydroxymethylbilane <=> Uroporphyrinogen III + H2O (R03165, EC 4.2.1.75). Catalysed by uroporphyrinogen-III synthase: CGC52_05995, CGC52_08470.
  3-Phospho-D-glycerate <=> 3-Phosphonooxypyruvate. 3-Phospho-D-glycerate + NAD+ <=> 3-Phosphonooxypyruvate + NADH + H+ (R01513, EC 1.1.1.95). Catalysed by D-3-phosphoglycerate dehydrogenase / 2-oxoglutarate reductase: CGC52_09130, CGC52_10820.
  D-Glyceraldehyde 3-phosphate <=> 3-Phospho-D-glycerate. D-Glyceraldehyde 3-phosphate + NADP+ + H2O <=> 3-Phospho-D-glycerate + NADPH + H+ (R01058, EC 1.2.1.9). Catalysed by glyceraldehyde-3-phosphate dehydrogenase (NADP+): CGC52_06220.
  Glycerone phosphate <=> Methylglyoxal. Glycerone phosphate <=> Methylglyoxal + Orthophosphate (R01016, EC 4.2.3.3). Catalysed by methylglyoxal synthase: CGC52_04995.
  D-Ribose 5-phosphate <=> 5-Phospho-alpha-D-ribose 1-diphosphate. ATP + D-Ribose 5-phosphate <=> AMP + 5-Phospho-alpha-D-ribose 1-diphosphate (R01049, EC 2.7.6.1). Catalysed by ribose-phosphate pyrophosphokinase: CGC52_06595.
  L-Serine <=> O-Acetyl-L-serine. L-Serine + Acetyl-CoA <=> O-Acetyl-L-serine + CoA (R00586, EC 2.3.1.30). Catalysed by serine O-acetyltransferase: CGC52_09760.
  Hydrogen sulfide + O-Acetyl-L-serine <=> Acetate + L-Cysteine. O-Acetyl-L-serine + Hydrogen sulfide <=> L-Cysteine + Acetate (R00897, EC 2.5.1.47). Catalysed by cysteine synthase: cysK (CGC52_09755).
  L-Serine <=> 5,10-Methylenetetrahydromethanopterin. L-Serine + 5,6,7,8-Tetrahydromethanopterin <=> 5,10-Methylenetetrahydromethanopterin + Glycine + H2O (R09099, EC 2.1.2.1). Catalysed by glycine hydroxymethyltransferase: glyA.
  2-Phospho-D-glycerate <=> 3-Phospho-D-glycerate (R01518, EC 5.4.2.11). Catalysed by 2,3-bisphosphoglycerate-dependent phosphoglycerate mutase: gpmA (CGC52_01675).
  alpha-D-Glucose 6-phosphate <=> beta-D-Fructose 6-phosphate (R02740, EC 5.3.1.9). Catalysed by glucose-6-phosphate isomerase: CGC52_04495.
  L-Aspartate 4-semialdehyde <=> (2S,4S)-4-Hydroxy-2,3,4,5-tetrahydrodipicolinate. L-Aspartate 4-semialdehyde + Pyruvate <=> (2S,4S)-4-Hydroxy-2,3,4,5-tetrahydrodipicolinate + H2O (R10147, EC 4.3.3.7). Catalysed by 4-hydroxy-tetrahydrodipicolinate synthase: CGC52_02190.
  3-Hydroxypimeloyl-CoA <=> 3-Oxopimeloyl-CoA. 3-Hydroxypimeloyl-CoA + NAD+ <=> 3-Oxopimeloyl-CoA + NADH + H+ (R05305, EC 1.1.1.35). Catalysed by 3-hydroxyacyl-CoA dehydrogenase: CGC52_01970.
  3-Oxopimeloyl-CoA <=> Glutaryl-CoA. 3-Oxopimeloyl-CoA + CoA <=> Glutaryl-CoA + Acetyl-CoA (R05586, EC 2.3.1.16). Catalysed by acetyl-CoA acyltransferase: CGC52_01195.
  Ammonia <=> L-Glutamine. ATP + L-Glutamate + Ammonia <=> ADP + Orthophosphate + L-Glutamine (R00253, EC 6.3.1.2). Catalysed by glutamine synthetase: CGC52_06505.
  3'-Phosphoadenylyl sulfate <=> Adenylyl sulfate. 3'-Phosphoadenylyl sulfate + H2O <=> Adenylyl sulfate + Orthophosphate (R00508, EC 3.1.3.7). Catalysed by bifunctional oligoribonuclease and PAP phosphatase NrnA: CGC52_09325.
  Thiosulfate <=> Sulfite. Thiosulfate + Cyanide ion <=> Sulfite + Thiocyanate (R01931, EC 2.8.1.1). Catalysed by thiosulfate sulfurtransferase: CGC52_04425.
  UDP-glucose <=> UDP-glucuronate. UDP-glucose + H2O + 2 NAD+ <=> UDP-glucuronate + 2 NADH + 2 H+ (R00286, EC 1.1.1.22). Catalysed by UDPglucose 6-dehydrogenase: CGC52_03835.
  D-Fructose 1-phosphate <=> Glycerone phosphate. D-Fructose 1-phosphate <=> Glycerone phosphate + D-Glyceraldehyde (R02568, EC 4.1.2.13). Catalysed by fructose-bisphosphate aldolase, class II: CGC52_00420.
  alpha-D-Glucose <=> beta-D-Glucose (R01602, EC 5.1.3.3). Catalysed by aldose 1-epimerase: CGC52_00665.
  D-Glucose 1-phosphate <=> alpha-D-Glucose 6-phosphate (R00959, EC 5.4.2.2). Catalysed by phosphoglucomutase: CGC52_11080.
  Pyridoxamine <=> Pyridoxal. Pyridoxamine + H2O + Oxygen <=> Pyridoxal + Ammonia + Hydrogen peroxide (R01710, EC 1.4.3.5). Catalysed by pyridoxamine 5'-phosphate oxidase: pdxH (CGC52_02355).
  Pyridoxine <=> Pyridoxal. Pyridoxine + Oxygen <=> Pyridoxal + Hydrogen peroxide (R01711, EC 1.4.3.5). Catalysed by pyridoxamine 5'-phosphate oxidase: pdxH.
  L-Homoserine <=> L-Aspartate 4-semialdehyde. L-Homoserine + NAD+ <=> L-Aspartate 4-semialdehyde + NADH + H+ (R01773, EC 1.1.1.3). Catalysed by bifunctional aspartokinase / homoserine dehydrogenase 1: CGC52_03655.
  L-Homoserine <=> L-Aspartate 4-semialdehyde. L-Homoserine + NADP+ <=> L-Aspartate 4-semialdehyde + NADPH + H+ (R01775, EC 1.1.1.3). Catalysed by bifunctional aspartokinase / homoserine dehydrogenase 1: CGC52_03655.
  L-Homoserine <=> O-Succinyl-L-homoserine. Succinyl-CoA + L-Homoserine <=> CoA + O-Succinyl-L-homoserine (R01777, EC 2.3.1.46). Catalysed by homoserine O-acetyltransferase/O-succinyltransferase: CGC52_03660.
  L-Rhamnulose 1-phosphate <=> (S)-Lactaldehyde + Glycerone phosphate. L-Rhamnulose 1-phosphate <=> Glycerone phosphate + (S)-Lactaldehyde (R02263, EC 4.1.2.19). Catalysed by rhamnulose-1-phosphate aldolase: CGC52_03290.
  LL-2,6-Diaminoheptanedioate <=> meso-2,6-Diaminoheptanedioate (R02735, EC 5.1.1.7). Catalysed by diaminopimelate epimerase: CGC52_09110.
  meso-2,6-Diaminoheptanedioate <=> L-Lysine. meso-2,6-Diaminoheptanedioate <=> L-Lysine + CO2 (R00451, EC 4.1.1.20). Catalysed by diaminopimelate decarboxylase: lysA (CGC52_01505).
  L-Fucose <=> L-Fuculose (R03163, EC 5.3.1.25, 5.3.1.3). Catalysed by L-fucose/D-arabinose isomerase: CGC52_01945.
  L-Fuculose <=> L-Fuculose 1-phosphate. ATP + L-Fuculose <=> ADP + L-Fuculose 1-phosphate (R03241, EC 2.7.1.51). Catalysed by L-fuculokinase: CGC52_03480.
  D-Allose 6-phosphate <=> D-Allulose 6-phosphate (R09030, EC 5.3.1.6). Catalysed by ribose 5-phosphate isomerase B: rpiB.
  3-Hydroxy-3-(4-methylpent-3-en-1-yl)glutaryl-CoA <=> 7-Methyl-3-oxo-6-octenoyl-CoA. 3-Hydroxy-3-(4-methylpent-3-en-1-yl)glutaryl-CoA <=> 7-Methyl-3-oxo-6-octenoyl-CoA + Acetate (R08090, EC 4.1.3.4). Catalysed by hydroxymethylglutaryl-CoA lyase: CGC52_10530.
  7-Methyl-3-oxo-6-octenoyl-CoA <=> 5-Methylhex-4-enoyl-CoA + Acetyl-CoA. 7-Methyl-3-oxo-6-octenoyl-CoA + CoA <=> 5-Methylhex-4-enoyl-CoA + Acetyl-CoA (R08091, EC 2.3.1.16). Catalysed by acetyl-CoA acyltransferase: CGC52_01195.
  5-Methyl-3-oxo-4-hexenoyl-CoA <=> 3-Methylcrotonyl-CoA. 5-Methyl-3-oxo-4-hexenoyl-CoA + CoA <=> 3-Methylcrotonyl-CoA + Acetyl-CoA (R08095, EC 2.3.1.16). Catalysed by acetyl-CoA acyltransferase: CGC52_01195.
  O-Phospho-L-serine <=> 3-Phosphonooxypyruvate. O-Phospho-L-serine + 2-Oxoglutarate <=> 3-Phosphonooxypyruvate + L-Glutamate (R04173, EC 2.6.1.52). Catalysed by phosphoserine aminotransferase: CGC52_02135.
  2,3,4,5-Tetrahydrodipicolinate <=> (2S,4S)-4-Hydroxy-2,3,4,5-tetrahydrodipicolinate. 2,3,4,5-Tetrahydrodipicolinate + NAD+ + H2O <=> (2S,4S)-4-Hydroxy-2,3,4,5-tetrahydrodipicolinate + NADH + H+ (R04198, EC 1.17.1.8). Catalysed by 4-hydroxy-tetrahydrodipicolinate reductase: dapB (CGC52_10470).
  2,3,4,5-Tetrahydrodipicolinate <=> (2S,4S)-4-Hydroxy-2,3,4,5-tetrahydrodipicolinate. 2,3,4,5-Tetrahydrodipicolinate + NADP+ + H2O <=> (2S,4S)-4-Hydroxy-2,3,4,5-tetrahydrodipicolinate + NADPH + H+ (R04199, EC 1.17.1.8). Catalysed by 4-hydroxy-tetrahydrodipicolinate reductase: dapB.
  2,3,4,5-Tetrahydrodipicolinate <=> N-Succinyl-2-L-amino-6-oxoheptanedioate. Succinyl-CoA + 2,3,4,5-Tetrahydrodipicolinate + H2O <=> CoA + N-Succinyl-2-L-amino-6-oxoheptanedioate (R04365, EC 2.3.1.117). Catalysed by 2,3,4,5-tetrahydropyridine-2,6-dicarboxylate N-succinyltransferase: CGC52_07910.
  N-Succinyl-LL-2,6-diaminoheptanedioate <=> N-Succinyl-2-L-amino-6-oxoheptanedioate. N-Succinyl-LL-2,6-diaminoheptanedioate + 2-Oxoglutarate <=> N-Succinyl-2-L-amino-6-oxoheptanedioate + L-Glutamate (R04475, EC 2.6.1.17). Catalysed by acetylornithine/N-succinyldiaminopimelate aminotransferase: CGC52_08945.
  Benzoylacetyl-CoA <=> Benzoyl-CoA. Benzoylacetyl-CoA + CoA <=> Benzoyl-CoA + Acetyl-CoA (R05506, EC 2.3.1.16). Catalysed by acetyl-CoA acyltransferase: CGC52_01195.
  3,24-Dioxocholest-4-en-26-oyl-CoA <=> 3-Oxochol-4-en-24-oyl-CoA. 3,24-Dioxocholest-4-en-26-oyl-CoA + CoA <=> 3-Oxochol-4-en-24-oyl-CoA + Propanoyl-CoA (R13467, EC 2.3.1.16). Catalysed by acetyl-CoA acyltransferase: CGC52_01195.
  3,22-Dioxochol-4-en-24-oyl-CoA <=> 3-Oxopregnene-20-carboxyl-CoA. 3,22-Dioxochol-4-en-24-oyl-CoA + CoA <=> 3-Oxopregnene-20-carboxyl-CoA + Acetyl-CoA (R13471, EC 2.3.1.16). Catalysed by acetyl-CoA acyltransferase: CGC52_01195.
  3-[(3aS,4S,5R,7aS)-5-Hydroxy-7a-methyl-1-oxooctahydro-1H-inden-4-yl]-3-oxopropanoyl-CoA <=> (3aS,4S,5R,7aS)-5-Hydroxy-7a-methyl-1-oxooctahydro-1H-indene-4-carboxyl-CoA + Acetyl-CoA. 3-[(3aS,4S,5R,7aS)-5-Hydroxy-7a-methyl-1-oxooctahydro-1H-inden-4-yl]-3-oxopropanoyl-CoA + CoA <=> (3aS,4S,5R,7aS)-5-Hydroxy-7a-methyl-1-oxooctahydro-1H-indene-4-carboxyl-CoA + Acetyl-CoA (R13479, EC 2.3.1.16). Catalysed by acetyl-CoA acyltransferase: CGC52_01195.
  9-Carboxy-6-methyl-3,7-dioxononanoyl-CoA <=> 7-Carboxy-4-methyl-5-oxoheptanoyl-CoA. 9-Carboxy-6-methyl-3,7-dioxononanoyl-CoA + CoA <=> 7-Carboxy-4-methyl-5-oxoheptanoyl-CoA + Acetyl-CoA (R13483, EC 2.3.1.16). Catalysed by acetyl-CoA acyltransferase: CGC52_01195.

[Modules complete in this genome]
  Pentose phosphate pathway, non-oxidative phase, fructose-6P => ribose-5P (M00007)
  Phosphate acetyltransferase-acetate kinase pathway, acetyl-CoA => acetate (M00579)
  CAM (Crassulacean acid metabolism), dark (M00168)

[Related pathways]
  Glycolysis / Gluconeogenesis; Citrate cycle (TCA cycle); Pentose phosphate pathway; Fructose and mannose metabolism; Ascorbate and aldarate metabolism; Purine metabolism; Glycine, serine and threonine metabolism; Lysine biosynthesis; Lysine degradation; Tyrosine metabolism; Phenylalanine metabolism; Benzoate degradation; Pyruvate metabolism; Glyoxylate and dicarboxylate metabolism; Methane metabolism; Carbon fixation by Calvin cycle; Other carbon fixation pathways; Vitamin B6 metabolism; Nicotinate and nicotinamide metabolism; Pinene, camphor and geraniol degradation; Nitrogen metabolism; Sulfur metabolism
